SRR9206118.asm1 (Gibbons-Lab/2021_microbiome_course_data): Amino acids and related molecules
Organism: an organism or community that the file does not name
18 reactions and 12 genes.
The model file names no subsystems; reactions are grouped by the subsystem or pathway that their identifiers have in BiGG, VMH, KEGG or MetaCyc, so a group may be only a fragment of its pathway.

1. Tetrahydrodipicolinate acetyltransferase (APATi), EC 2.3.1.-, 2.3.1.89
   Acetyl-CoA + H2O + 2,3,4,5-Tetrahydrodipicolinate ⇌ N Acetyl L 2 amino 6 oxopimelate + CoA  (cytosol)

2. Acetyl L L diaminopimelate aminotransferase (APTA1i)
   N Acetyl L 2 amino 6 oxopimelate + L-Glutamate → N6 Acetyl LL 2 6 diaminopimelate + 2-Oxoglutarate  (cytosol)
   Genes: k141_125_7

3. N6 acetyl LL 2 6 diaminoheptanedioate amidohydrolase (ADPDA)
   N6 Acetyl LL 2 6 diaminopimelate + H2O ⇌ LL-2,6-Diaminoheptanedioate + Acetate  (cytosol)

4. Histidinol phosphate transaminase (HSTPTr), EC 2.6.1.9
   L-Glutamate + 3-(Imidazol-4-yl)-2-oxopropyl phosphate ⇌ 2-Oxoglutarate + L-Histidinol phosphate  (cytosol)
   Genes: k141_39_62

5. Dihydroxy acid dehydratase  2 3 dihydroxy 3 methylpentanoate (DHAD3)
   (R)-2,3-Dihydroxy-3-methylpentanoate → R 2 Oxo 3 methylpentanoate + H2O  (cytosol)
   Genes: k141_95_28

6. Isoleucine dehydrogenase (ILEDHr), EC 1.4.1.20, 1.4.1.9
   H2O + L-Isoleucine + NAD+ ⇌ R 2 Oxo 3 methylpentanoate + H+ + NADH + Ammonium  (cytosol)

7. Imidazole glycerol 3 phosphate synthase (IG3PS_1), EC 2.4.2.-, 4.1.3.-
   L-Glutamine + 5-[(5-phospho-1-deoxyribulos-1-ylamino)methylideneamino]-1-(5-phosphoribosyl)imidazole-4-carboxamide → 5-Amino-1-(5-Phospho-D-ribosyl)imidazole-4-carboxamide + D-erythro-1-(Imidazol-4-yl)glycerol 3-phosphate + L-Glutamate + H+  (cytosol)
   Genes: k141_107_114 or (k141_107_112 and k141_107_114)

8. Imidazoleglycerol phosphate dehydratase (IGPDH_1), EC 4.2.1.19
   D-erythro-1-(Imidazol-4-yl)glycerol 3-phosphate → H2O + 3-(Imidazol-4-yl)-2-oxopropyl phosphate  (cytosol)
   Genes: k141_39_61

9. Imidazolonepropionase (IZPN_1), EC 3.5.2.7
   4-Imidazolone-5-propanoate + H2O → N-Formimidoyl-L-glutamate  (cytosol)
   Genes: k141_100_5

10. L methionine S oxide reductase  trdrd (METSR_S1), EC 1.8.4.13, 1.8.4.14
   L Methionine S oxide + Reduced thioredoxin → H2O + L-Methionine + Oxidized thioredoxin  (cytosol)
   Genes: k141_16_8

11. L methionine R oxide  H2O2 (METSR_R2)
   Hydrogen peroxide + L-Methionine → H2O + L methionine R oxide  (cytosol)
   Genes: k141_16_8

12. L methionine R oxide reductase  trdrd (METSR_R1)
   L methionine R oxide + Reduced thioredoxin → H2O + L-Methionine + Oxidized thioredoxin  (cytosol)
   Genes: k141_16_8

13. Phosphoribosyl AMP cyclohydrolase (PRAMPC_1), EC 3.5.4.19
   H2O + 1-(5-Phosphoribosyl)-AMP → 1-(5-Phosphoribosyl)-5-[(5-phosphoribosylamino)methylideneamino]imidazole-4-carboxamide  (cytosol)
   Genes: k141_107_115

14. 5 deoxyribos 5 ylhomocysteinase (RHCYS), EC 4.4.1.21
   H2O + S-Ribosyl-L-homocysteine → L-Homocysteine + D-Ribose  (cytosol)

15. Sulfinoalanine decarboxylase (SALADC2), EC 4.1.1.15, 4.1.1.29
   L-Cysteate + H+ → CO2 + Taurine  (cytosol)

16. O succinylhomoserine lyase  methanethiol (SHSL3), EC 4.2.99.9
   Methanethiol + O-Succinyl-L-homoserine → H+ + L-Methionine + Succinate  (cytosol)
   Genes: k141_69_29

17. Tryptophanase  L cysteine (TRPAS1), EC 4.4.1.1, 4.4.1.28, 4.4.1.8
   L-Cysteine + H2O → Hydrogen sulfide + Ammonium + Pyruvate  (cytosol)
   Genes: k141_142_8

18. 2 keto 4 methylthiobutyrate transamination (UNK5)
   2-keto-4-methylthiobutyrate + L-Aspartate → L-Methionine + Oxaloacetate  (cytosol)
   Genes: k141_126_5

Genes: k141_125_7, k141_95_28, k141_39_62, k141_107_114, k141_107_112, k141_39_61, k141_100_5, k141_16_8, k141_107_115, k141_69_29, k141_142_8, k141_126_5